Pathway: Metabolic pathways - Buchnera aphidicola Tuc7 (Acyrthosiphon pisum) (part 1 of 3)
KEGG pathway bau01100
Organism: Buchnera aphidicola Tuc7 (Acyrthosiphon pisum) (Prokaryotes > Bacteria > Enterobacteria > Buchnera)
Projected from a reference pathway through KEGG orthologs, so not all of it need apply to this organism.
Class: Pathway map

Fatty acid biosynthesis, elongation (module M00083, complete in this genome):
Step 1: Acetyl-[acyl-carrier protein] + Malonyl-[acyl-carrier protein] <=> Acetoacetyl-[acp]. Acetyl-[acyl-carrier protein] + Malonyl-[acyl-carrier protein] <=> Acetoacetyl-[acp] + CO2 + Acyl-carrier protein (R04355, EC 2.3.1.41). Catalysed by 3-oxoacyl-[acyl-carrier-protein] synthase I: fabB (BUAPTUC7_091).
Step 2: Acetoacetyl-[acp] <=> (3R)-3-Hydroxybutanoyl-[acyl-carrier protein]. (3R)-3-Hydroxybutanoyl-[acyl-carrier protein] + NADP+ <=> Acetoacetyl-[acp] + NADPH + H+ (R04533, EC 1.1.1.100). Catalysed by 3-oxoacyl-[acyl-carrier protein] reductase: fabG (BUAPTUC7_345).
Step 3: (3R)-3-Hydroxybutanoyl-[acyl-carrier protein] <=> But-2-enoyl-[acyl-carrier protein]. (3R)-3-Hydroxybutanoyl-[acyl-carrier protein] <=> But-2-enoyl-[acyl-carrier protein] + H2O (R04428, EC 4.2.1.59). Catalysed by 3-hydroxyacyl-[acyl-carrier-protein] dehydratase: fabZ (BUAPTUC7_235).
Step 4: But-2-enoyl-[acyl-carrier protein] <=> Butyryl-[acp]. Butyryl-[acp] + NAD+ <=> But-2-enoyl-[acyl-carrier protein] + NADH + H+ (R04429, EC 1.3.1.9). Catalysed by enoyl-[acyl-carrier protein] reductase I: fabI (BUAPTUC7_262). Alternatively: Butyryl-[acp] + NADP+ <=> But-2-enoyl-[acyl-carrier protein] + NADPH + H+ (R04430, EC 1.3.1.10). Catalysed by enoyl-[acyl-carrier protein] reductase I: fabI.
Step 5: Butyryl-[acp] + Malonyl-[acyl-carrier protein] <=> 3-Oxohexanoyl-[acp]. Butyryl-[acp] + Malonyl-[acyl-carrier protein] <=> 3-Oxohexanoyl-[acp] + CO2 + Acyl-carrier protein (R04952, EC 2.3.1.41). Catalysed by 3-oxoacyl-[acyl-carrier-protein] synthase I: fabB.
Step 6: 3-Oxohexanoyl-[acp] <=> (3R)-3-Hydroxyhexanoyl-[acyl-carrier protein]. (3R)-3-Hydroxyhexanoyl-[acyl-carrier protein] + NADP+ <=> 3-Oxohexanoyl-[acp] + NADPH + H+ (R04953, EC 1.1.1.100). Catalysed by 3-oxoacyl-[acyl-carrier protein] reductase: fabG.
Step 7: (3R)-3-Hydroxyhexanoyl-[acyl-carrier protein] <=> trans-Hex-2-enoyl-[acp]. (3R)-3-Hydroxyhexanoyl-[acyl-carrier protein] <=> trans-Hex-2-enoyl-[acp] + H2O (R04954, EC 4.2.1.59). Catalysed by 3-hydroxyacyl-[acyl-carrier-protein] dehydratase: fabZ.
Step 8: trans-Hex-2-enoyl-[acp] <=> Hexanoyl-[acp]. Hexanoyl-[acp] + NAD+ <=> trans-Hex-2-enoyl-[acp] + NADH + H+ (R04955, EC 1.3.1.9). Catalysed by enoyl-[acyl-carrier protein] reductase I: fabI. Alternatively: Hexanoyl-[acp] + NADP+ <=> trans-Hex-2-enoyl-[acp] + NADPH + H+ (R04956, EC 1.3.1.10). Catalysed by enoyl-[acyl-carrier protein] reductase I: fabI.
Step 9: Hexanoyl-[acp] + Malonyl-[acyl-carrier protein] <=> 3-Oxooctanoyl-[acp]. Hexanoyl-[acp] + Malonyl-[acyl-carrier protein] <=> 3-Oxooctanoyl-[acp] + CO2 + Acyl-carrier protein (R04957, EC 2.3.1.41). Catalysed by 3-oxoacyl-[acyl-carrier-protein] synthase I: fabB.
Step 10: 3-Oxooctanoyl-[acp] <=> (3R)-3-Hydroxyoctanoyl-[acyl-carrier protein]. (3R)-3-Hydroxyoctanoyl-[acyl-carrier protein] + NADP+ <=> 3-Oxooctanoyl-[acp] + NADPH + H+ (R04536, EC 1.1.1.100). Catalysed by 3-oxoacyl-[acyl-carrier protein] reductase: fabG.
Step 11: (3R)-3-Hydroxyoctanoyl-[acyl-carrier protein] <=> trans-Oct-2-enoyl-[acp]. (3R)-3-Hydroxyoctanoyl-[acyl-carrier protein] <=> trans-Oct-2-enoyl-[acp] + H2O (R04537, EC 4.2.1.59). Catalysed by 3-hydroxyacyl-[acyl-carrier-protein] dehydratase: fabZ.
Step 12: trans-Oct-2-enoyl-[acp] <=> Octanoyl-[acp]. Octanoyl-[acp] + NAD+ <=> trans-Oct-2-enoyl-[acp] + NADH + H+ (R04958, EC 1.3.1.9). Catalysed by enoyl-[acyl-carrier protein] reductase I: fabI. Alternatively: Octanoyl-[acp] + NADP+ <=> trans-Oct-2-enoyl-[acp] + NADPH + H+ (R04959, EC 1.3.1.10). Catalysed by enoyl-[acyl-carrier protein] reductase I: fabI.
Step 13: Octanoyl-[acp] + Malonyl-[acyl-carrier protein] <=> 3-Oxodecanoyl-[acp]. Octanoyl-[acp] + Malonyl-[acyl-carrier protein] <=> 3-Oxodecanoyl-[acp] + CO2 + Acyl-carrier protein (R04960, EC 2.3.1.41). Catalysed by 3-oxoacyl-[acyl-carrier-protein] synthase I: fabB.
Step 14: 3-Oxodecanoyl-[acp] <=> (3R)-3-Hydroxydecanoyl-[acyl-carrier protein]. (3R)-3-Hydroxydecanoyl-[acyl-carrier protein] + NADP+ <=> 3-Oxodecanoyl-[acp] + NADPH (R04534, EC 1.1.1.100). Catalysed by 3-oxoacyl-[acyl-carrier protein] reductase: fabG.
Step 15: (3R)-3-Hydroxydecanoyl-[acyl-carrier protein] <=> trans-Dec-2-enoyl-[acp]. (3R)-3-Hydroxydecanoyl-[acyl-carrier protein] <=> trans-Dec-2-enoyl-[acp] + H2O (R04535, EC 4.2.1.59). Catalysed by 3-hydroxyacyl-[acyl-carrier-protein] dehydratase: fabZ.
Step 16: trans-Dec-2-enoyl-[acp] <=> Decanoyl-[acp]. Decanoyl-[acp] + NAD+ <=> trans-Dec-2-enoyl-[acp] + NADH + H+ (R04961, EC 1.3.1.9). Catalysed by enoyl-[acyl-carrier protein] reductase I: fabI. Alternatively: Decanoyl-[acp] + NADP+ <=> trans-Dec-2-enoyl-[acp] + NADPH + H+ (R04962, EC 1.3.1.10). Catalysed by enoyl-[acyl-carrier protein] reductase I: fabI.
Step 17: Decanoyl-[acp] + Malonyl-[acyl-carrier protein] <=> 3-Oxododecanoyl-[acp]. Decanoyl-[acp] + Malonyl-[acyl-carrier protein] <=> 3-Oxododecanoyl-[acp] + CO2 + Acyl-carrier protein (R04963, EC 2.3.1.41). Catalysed by 3-oxoacyl-[acyl-carrier-protein] synthase I: fabB.
Step 18: 3-Oxododecanoyl-[acp] <=> (3R)-3-Hydroxydodecanoyl-[acyl-carrier protein]. (3R)-3-Hydroxydodecanoyl-[acyl-carrier protein] + NADP+ <=> 3-Oxododecanoyl-[acp] + NADPH + H+ (R04964, EC 1.1.1.100). Catalysed by 3-oxoacyl-[acyl-carrier protein] reductase: fabG.
Step 19: (3R)-3-Hydroxydodecanoyl-[acyl-carrier protein] <=> trans-Dodec-2-enoyl-[acp]. (3R)-3-Hydroxydodecanoyl-[acyl-carrier protein] <=> trans-Dodec-2-enoyl-[acp] + H2O (R04965, EC 4.2.1.59). Catalysed by 3-hydroxyacyl-[acyl-carrier-protein] dehydratase: fabZ.
Step 20: trans-Dodec-2-enoyl-[acp] <=> Dodecanoyl-[acyl-carrier protein]. Dodecanoyl-[acyl-carrier protein] + NAD+ <=> trans-Dodec-2-enoyl-[acp] + NADH + H+ (R04724, EC 1.3.1.9). Catalysed by enoyl-[acyl-carrier protein] reductase I: fabI. Alternatively: Dodecanoyl-[acyl-carrier protein] + NADP+ <=> trans-Dodec-2-enoyl-[acp] + NADPH + H+ (R04725, EC 1.3.1.10). Catalysed by enoyl-[acyl-carrier protein] reductase I: fabI.
Step 21: Dodecanoyl-[acyl-carrier protein] + Malonyl-[acyl-carrier protein] <=> 3-Oxotetradecanoyl-[acp]. Dodecanoyl-[acyl-carrier protein] + Malonyl-[acyl-carrier protein] <=> 3-Oxotetradecanoyl-[acp] + CO2 + Acyl-carrier protein (R04726, EC 2.3.1.41). Catalysed by 3-oxoacyl-[acyl-carrier-protein] synthase I: fabB.
Step 22: 3-Oxotetradecanoyl-[acp] <=> (3R)-3-Hydroxytetradecanoyl-[acyl-carrier protein]. (3R)-3-Hydroxytetradecanoyl-[acyl-carrier protein] + NADP+ <=> 3-Oxotetradecanoyl-[acp] + NADPH + H+ (R04566, EC 1.1.1.100). Catalysed by 3-oxoacyl-[acyl-carrier protein] reductase: fabG.
Step 23: (3R)-3-Hydroxytetradecanoyl-[acyl-carrier protein] <=> trans-Tetradec-2-enoyl-[acp]. (3R)-3-Hydroxytetradecanoyl-[acyl-carrier protein] <=> trans-Tetradec-2-enoyl-[acp] + H2O (R04568, EC 4.2.1.59). Catalysed by 3-hydroxyacyl-[acyl-carrier-protein] dehydratase: fabZ.
Step 24: trans-Tetradec-2-enoyl-[acp] <=> Tetradecanoyl-[acp]. Tetradecanoyl-[acp] + NAD+ <=> trans-Tetradec-2-enoyl-[acp] + NADH + H+ (R04966, EC 1.3.1.9). Catalysed by enoyl-[acyl-carrier protein] reductase I: fabI. Alternatively: Tetradecanoyl-[acp] + NADP+ <=> trans-Tetradec-2-enoyl-[acp] + NADPH + H+ (R04967, EC 1.3.1.10). Catalysed by enoyl-[acyl-carrier protein] reductase I: fabI.
Step 25: Tetradecanoyl-[acp] + Malonyl-[acyl-carrier protein] <=> 3-Oxohexadecanoyl-[acp]. Tetradecanoyl-[acp] + Malonyl-[acyl-carrier protein] <=> 3-Oxohexadecanoyl-[acp] + CO2 + Acyl-carrier protein (R04968, EC 2.3.1.41). Catalysed by 3-oxoacyl-[acyl-carrier-protein] synthase I: fabB.
Step 26: 3-Oxohexadecanoyl-[acp] <=> (3R)-3-Hydroxypalmitoyl-[acyl-carrier protein]. (3R)-3-Hydroxypalmitoyl-[acyl-carrier protein] + NADP+ <=> 3-Oxohexadecanoyl-[acp] + NADPH + H+ (R04543, EC 1.1.1.100). Catalysed by 3-oxoacyl-[acyl-carrier protein] reductase: fabG.
Step 27: (3R)-3-Hydroxypalmitoyl-[acyl-carrier protein] <=> trans-Hexadec-2-enoyl-[acp]. (3R)-3-Hydroxypalmitoyl-[acyl-carrier protein] <=> trans-Hexadec-2-enoyl-[acp] + H2O (R04544, EC 4.2.1.59). Catalysed by 3-hydroxyacyl-[acyl-carrier-protein] dehydratase: fabZ.
Step 28: trans-Hexadec-2-enoyl-[acp] <=> Hexadecanoyl-[acp]. Hexadecanoyl-[acp] + NAD+ <=> trans-Hexadec-2-enoyl-[acp] + NADH + H+ (R04969, EC 1.3.1.9). Catalysed by enoyl-[acyl-carrier protein] reductase I: fabI. Alternatively: Hexadecanoyl-[acp] + NADP+ <=> trans-Hexadec-2-enoyl-[acp] + NADPH + H+ (R04970, EC 1.3.1.10). Catalysed by enoyl-[acyl-carrier protein] reductase I: fabI.

Pentose phosphate pathway (Pentose phosphate cycle) (module M00004, complete in this genome):
Step 1: beta-D-Glucose 6-phosphate <=> D-Glucono-1,5-lactone 6-phosphate. beta-D-Glucose 6-phosphate + NADP+ <=> D-Glucono-1,5-lactone 6-phosphate + NADPH + H+ (R02736, EC 1.1.1.363, 1.1.1.49). Catalysed by glucose-6-phosphate 1-dehydrogenase: zwf (BUAPTUC7_314). Alternatively: beta-D-Glucose 6-phosphate + NAD+ <=> D-Glucono-1,5-lactone 6-phosphate + NADH + H+ (R10907, EC 1.1.1.363). Catalysed by glucose-6-phosphate 1-dehydrogenase: zwf.
Step 2: D-Glucono-1,5-lactone 6-phosphate <=> 6-Phospho-D-gluconate. D-Glucono-1,5-lactone 6-phosphate + H2O <=> 6-Phospho-D-gluconate (R02035, EC 3.1.1.31). Catalysed by 6-phosphogluconolactonase: ybhE (BUAPTUC7_289).
Step 3: 6-Phospho-D-gluconate <=> D-Ribulose 5-phosphate. 6-Phospho-D-gluconate + NADP+ <=> D-Ribulose 5-phosphate + CO2 + NADPH + H+ (R01528, EC 1.1.1.44). Catalysed by 6-phosphogluconate dehydrogenase: gnd (BUAPTUC7_106). Alternatively: 6-Phospho-D-gluconate + NAD+ <=> D-Ribulose 5-phosphate + CO2 + NADH + H+ (R10221, EC 1.1.1.343). Catalysed by 6-phosphogluconate dehydrogenase: gnd.
Step 4: D-Ribulose 5-phosphate <=> D-Xylulose 5-phosphate (R01529, EC 5.1.3.1). Catalysed by ribulose-phosphate 3-epimerase: rpe (BUAPTUC7_531).
Step 5: From the product of step 3: D-Ribulose 5-phosphate <=> D-Ribose 5-phosphate. D-Ribose 5-phosphate <=> D-Ribulose 5-phosphate (R01056, EC 5.3.1.6). Catalysed by ribose 5-phosphate isomerase A: rpiA (BUAPTUC7_405).
Step 6: D-Ribose 5-phosphate + D-Xylulose 5-phosphate <=> Sedoheptulose 7-phosphate + D-Glyceraldehyde 3-phosphate. Sedoheptulose 7-phosphate + D-Glyceraldehyde 3-phosphate <=> D-Ribose 5-phosphate + D-Xylulose 5-phosphate (R01641, EC 2.2.1.1). Catalysed by transketolase: tktB (BUAPTUC7_093).
Step 7: Sedoheptulose 7-phosphate + D-Glyceraldehyde 3-phosphate <=> D-Erythrose 4-phosphate + D-Fructose 6-phosphate (R08575, EC 2.2.1.2). Catalysed by transaldolase: talA (BUAPTUC7_092).
Step 8: D-Erythrose 4-phosphate + D-Xylulose 5-phosphate <=> D-Fructose 6-phosphate + D-Glyceraldehyde 3-phosphate. D-Fructose 6-phosphate + D-Glyceraldehyde 3-phosphate <=> D-Erythrose 4-phosphate + D-Xylulose 5-phosphate (R01067, EC 2.2.1.1). Catalysed by transketolase: tktB.
Step 9: D-Fructose 6-phosphate <=> alpha-D-Glucose 6-phosphate. alpha-D-Glucose 6-phosphate <=> D-Fructose 6-phosphate (R13199, EC 5.3.1.9). Catalysed by glucose-6-phosphate isomerase: pgi (BUAPTUC7_567).
Step 10: alpha-D-Glucose 6-phosphate <=> beta-D-Glucose 6-phosphate (R02739, EC 5.3.1.9). Catalysed by glucose-6-phosphate isomerase: pgi.

Histidine biosynthesis, PRPP => histidine (module M00026, complete in this genome):
Step 1: 5-Phospho-alpha-D-ribose 1-diphosphate <=> 1-(5-Phospho-D-ribosyl)-ATP. 1-(5-Phospho-D-ribosyl)-ATP + Diphosphate <=> ATP + 5-Phospho-alpha-D-ribose 1-diphosphate (R01071, EC 2.4.2.17). Catalysed by ATP phosphoribosyltransferase: hisG (BUAPTUC7_098).
Step 2: 1-(5-Phospho-D-ribosyl)-ATP <=> Phosphoribosyl-AMP. 1-(5-Phospho-D-ribosyl)-ATP + H2O <=> Phosphoribosyl-AMP + Diphosphate (R04035, EC 3.6.1.31). Catalysed by phosphoribosyl-AMP cyclohydrolase / phosphoribosyl-ATP pyrophosphohydrolase: hisI (BUAPTUC7_105).
Step 3: Phosphoribosyl-AMP <=> 5-(5-Phospho-D-ribosylaminoformimino)-1-(5-phosphoribosyl)-imidazole-4-carboxamide. Phosphoribosyl-AMP + H2O <=> 5-(5-Phospho-D-ribosylaminoformimino)-1-(5-phosphoribosyl)-imidazole-4-carboxamide (R04037, EC 3.5.4.19). Catalysed by phosphoribosyl-AMP cyclohydrolase / phosphoribosyl-ATP pyrophosphohydrolase: hisI.
Step 4: 5-(5-Phospho-D-ribosylaminoformimino)-1-(5-phosphoribosyl)-imidazole-4-carboxamide <=> N-(5'-Phospho-D-1'-ribulosylformimino)-5-amino-1-(5''-phospho-D-ribosyl)-4-imidazolecarboxamide (R04640, EC 5.3.1.16). Catalysed by phosphoribosylformimino-5-aminoimidazole carboxamide ribotide isomerase: hisA (BUAPTUC7_103).
Step 5: N-(5'-Phospho-D-1'-ribulosylformimino)-5-amino-1-(5''-phospho-D-ribosyl)-4-imidazolecarboxamide <=> D-erythro-1-(Imidazol-4-yl)glycerol 3-phosphate. N-(5'-Phospho-D-1'-ribulosylformimino)-5-amino-1-(5''-phospho-D-ribosyl)-4-imidazolecarboxamide + L-Glutamine <=> D-erythro-1-(Imidazol-4-yl)glycerol 3-phosphate + 1-(5'-Phosphoribosyl)-5-amino-4-imidazolecarboxamide + L-Glutamate (R04558, EC 4.3.2.10). Catalysed by imidazole glycerol-phosphate synthase subunit HisF: hisF (BUAPTUC7_104); imidazole glycerol-phosphate synthase subunit HisH: hisH (BUAPTUC7_102).
Step 6: D-erythro-1-(Imidazol-4-yl)glycerol 3-phosphate <=> 3-(Imidazol-4-yl)-2-oxopropyl phosphate. D-erythro-1-(Imidazol-4-yl)glycerol 3-phosphate <=> 3-(Imidazol-4-yl)-2-oxopropyl phosphate + H2O (R03457, EC 4.2.1.19). Catalysed by imidazoleglycerol-phosphate dehydratase / histidinol-phosphatase: hisB (BUAPTUC7_101).
Step 7: 3-(Imidazol-4-yl)-2-oxopropyl phosphate <=> L-Histidinol phosphate. L-Histidinol phosphate + 2-Oxoglutarate <=> 3-(Imidazol-4-yl)-2-oxopropyl phosphate + L-Glutamate (R03243, EC 2.6.1.9). Catalysed by histidinol-phosphate aminotransferase: hisC (BUAPTUC7_100).
Step 8: L-Histidinol phosphate <=> L-Histidinol. L-Histidinol phosphate + H2O <=> L-Histidinol + Orthophosphate (R03013, EC 3.1.3.15). Catalysed by imidazoleglycerol-phosphate dehydratase / histidinol-phosphatase: hisB.
Step 9: L-Histidinol <=> L-Histidinal. L-Histidinol + NAD+ <=> L-Histidinal + NADH + H+ (R03012, EC 1.1.1.23). Catalysed by histidinol dehydrogenase: hisD (BUAPTUC7_099).
Step 10: L-Histidinal <=> L-Histidine. L-Histidinal + H2O + NAD+ <=> L-Histidine + NADH + H+ (R01163, EC 1.1.1.23). Catalysed by histidinol dehydrogenase: hisD.

Lysine biosynthesis, succinyl-DAP pathway, aspartate => lysine (module M00016, complete in this genome):
Step 1: L-Aspartate <=> 4-Phospho-L-aspartate. ATP + L-Aspartate <=> ADP + 4-Phospho-L-aspartate (R00480, EC 2.7.2.4). Catalysed by bifunctional aspartokinase / homoserine dehydrogenase 1: thrA (BUAPTUC7_193).
Step 2: 4-Phospho-L-aspartate <=> L-Aspartate 4-semialdehyde. L-Aspartate 4-semialdehyde + Orthophosphate + NADP+ <=> 4-Phospho-L-aspartate + NADPH + H+ (R02291, EC 1.2.1.11). Catalysed by aspartate-semialdehyde dehydrogenase: asd (BUAPTUC7_442).
Step 3: L-Aspartate 4-semialdehyde <=> (2S,4S)-4-Hydroxy-2,3,4,5-tetrahydrodipicolinate. L-Aspartate 4-semialdehyde + Pyruvate <=> (2S,4S)-4-Hydroxy-2,3,4,5-tetrahydrodipicolinate + H2O (R10147, EC 4.3.3.7). Catalysed by 4-hydroxy-tetrahydrodipicolinate synthase: dapA (BUAPTUC7_095).
Step 4: (2S,4S)-4-Hydroxy-2,3,4,5-tetrahydrodipicolinate <=> 2,3,4,5-Tetrahydrodipicolinate. 2,3,4,5-Tetrahydrodipicolinate + NAD+ + H2O <=> (2S,4S)-4-Hydroxy-2,3,4,5-tetrahydrodipicolinate + NADH + H+ (R04198, EC 1.17.1.8). Catalysed by 4-hydroxy-tetrahydrodipicolinate reductase: dapB (BUAPTUC7_145). Alternatively: 2,3,4,5-Tetrahydrodipicolinate + NADP+ + H2O <=> (2S,4S)-4-Hydroxy-2,3,4,5-tetrahydrodipicolinate + NADPH + H+ (R04199, EC 1.17.1.8). Catalysed by 4-hydroxy-tetrahydrodipicolinate reductase: dapB.
Step 5: 2,3,4,5-Tetrahydrodipicolinate <=> N-Succinyl-2-L-amino-6-oxoheptanedioate. Succinyl-CoA + 2,3,4,5-Tetrahydrodipicolinate + H2O <=> CoA + N-Succinyl-2-L-amino-6-oxoheptanedioate (R04365, EC 2.3.1.117). Catalysed by 2,3,4,5-tetrahydropyridine-2,6-dicarboxylate N-succinyltransferase: dapD (BUAPTUC7_226).
Step 6: N-Succinyl-2-L-amino-6-oxoheptanedioate <=> N-Succinyl-LL-2,6-diaminoheptanedioate. N-Succinyl-LL-2,6-diaminoheptanedioate + 2-Oxoglutarate <=> N-Succinyl-2-L-amino-6-oxoheptanedioate + L-Glutamate (R04475, EC 2.6.1.17). Catalysed by acetylornithine/N-succinyldiaminopimelate aminotransferase: argD (BUAPTUC7_528).
Step 7: N-Succinyl-LL-2,6-diaminoheptanedioate <=> LL-2,6-Diaminoheptanedioate. N-Succinyl-LL-2,6-diaminoheptanedioate + H2O <=> Succinate + LL-2,6-Diaminoheptanedioate (R02734, EC 3.5.1.18). Catalysed by succinyl-diaminopimelate desuccinylase: dapE (BUAPTUC7_094).
Step 8: LL-2,6-Diaminoheptanedioate <=> meso-2,6-Diaminoheptanedioate (R02735, EC 5.1.1.7). Catalysed by diaminopimelate epimerase: dapF (BUAPTUC7_583).
Step 9: meso-2,6-Diaminoheptanedioate <=> L-Lysine. meso-2,6-Diaminoheptanedioate <=> L-Lysine + CO2 (R00451, EC 4.1.1.20). Catalysed by diaminopimelate decarboxylase: lysA (BUAPTUC7_432).

Shikimate pathway, phosphoenolpyruvate + erythrose-4P => chorismate (module M00022, complete in this genome):
Step 1: Phosphoenolpyruvate + D-Erythrose 4-phosphate <=> 2-Dehydro-3-deoxy-D-arabino-heptonate 7-phosphate. Phosphoenolpyruvate + D-Erythrose 4-phosphate + H2O <=> 2-Dehydro-3-deoxy-D-arabino-heptonate 7-phosphate + Orthophosphate (R01826, EC 2.5.1.54). Catalysed by 3-deoxy-7-phosphoheptulonate synthase: aroH (BUAPTUC7_123).
Step 2: 2-Dehydro-3-deoxy-D-arabino-heptonate 7-phosphate <=> 3-Dehydroquinate. 2-Dehydro-3-deoxy-D-arabino-heptonate 7-phosphate <=> 3-Dehydroquinate + Orthophosphate (R03083, EC 4.2.3.4). Catalysed by 3-dehydroquinate synthase: aroB (BUAPTUC7_532).
Step 3: 3-Dehydroquinate <=> 3-Dehydroshikimate. 3-Dehydroquinate <=> 3-Dehydroshikimate + H2O (R03084, EC 4.2.1.10). Catalysed by 3-dehydroquinate dehydratase II: aroD (BUAPTUC7_393).
Step 4: 3-Dehydroshikimate <=> Shikimate. Shikimate + NADP+ <=> 3-Dehydroshikimate + NADPH + H+ (R02413, EC 1.1.1.25). Catalysed by shikimate dehydrogenase: aroE (BUAPTUC7_487).
Step 5: Shikimate <=> Shikimate 3-phosphate. ATP + Shikimate <=> ADP + Shikimate 3-phosphate (R02412, EC 2.7.1.71). Catalysed by shikimate kinase: aroK (BUAPTUC7_533).
Step 6: Shikimate 3-phosphate <=> 5-O-(1-Carboxyvinyl)-3-phosphoshikimate. Phosphoenolpyruvate + Shikimate 3-phosphate <=> Orthophosphate + 5-O-(1-Carboxyvinyl)-3-phosphoshikimate (R03460, EC 2.5.1.19). Catalysed by 3-phosphoshikimate 1-carboxyvinyltransferase: aroA (BUAPTUC7_305).
Step 7: 5-O-(1-Carboxyvinyl)-3-phosphoshikimate <=> Chorismate. 5-O-(1-Carboxyvinyl)-3-phosphoshikimate <=> Chorismate + Orthophosphate (R01714, EC 4.2.3.5). Catalysed by chorismate synthase: aroC (BUAPTUC7_096).

UDP-MurNAc biosynthesis, Fru-6P => UDP-MurNAc (module M00995, complete in this genome):
Step 1: D-Fructose 6-phosphate <=> D-Glucosamine 6-phosphate. L-Glutamine + D-Fructose 6-phosphate <=> L-Glutamate + D-Glucosamine 6-phosphate (R00768, EC 2.6.1.16). Catalysed by glutamine---fructose-6-phosphate transaminase (isomerizing): glmS (BUAPTUC7_026).
Step 2: D-Glucosamine 6-phosphate <=> alpha-D-Glucosamine 1-phosphate. alpha-D-Glucosamine 1-phosphate <=> D-Glucosamine 6-phosphate (R02060, EC 5.4.2.10). Catalysed by phosphoglucosamine mutase: mrsA (BUAPTUC7_375).
Step 3: alpha-D-Glucosamine 1-phosphate <=> N-Acetyl-alpha-D-glucosamine 1-phosphate. Acetyl-CoA + alpha-D-Glucosamine 1-phosphate <=> CoA + N-Acetyl-alpha-D-glucosamine 1-phosphate (R05332, EC 2.3.1.157). Catalysed by bifunctional UDP-N-acetylglucosamine pyrophosphorylase / glucosamine-1-phosphate N-acetyltransferase: glmU (BUAPTUC7_027).
Step 4: N-Acetyl-alpha-D-glucosamine 1-phosphate <=> UDP-N-acetyl-alpha-D-glucosamine. UTP + N-Acetyl-alpha-D-glucosamine 1-phosphate <=> Diphosphate + UDP-N-acetyl-alpha-D-glucosamine (R00416, EC 2.7.7.23). Catalysed by bifunctional UDP-N-acetylglucosamine pyrophosphorylase / glucosamine-1-phosphate N-acetyltransferase: glmU.
Step 5: UDP-N-acetyl-alpha-D-glucosamine <=> UDP-N-acetyl-3-(1-carboxyvinyl)-D-glucosamine. Phosphoenolpyruvate + UDP-N-acetyl-alpha-D-glucosamine <=> UDP-N-acetyl-3-(1-carboxyvinyl)-D-glucosamine + Orthophosphate (R00660, EC 2.5.1.7). Catalysed by UDP-N-acetylglucosamine 1-carboxyvinyltransferase: murA (BUAPTUC7_380).
Step 6: UDP-N-acetyl-3-(1-carboxyvinyl)-D-glucosamine <=> UDP-N-acetylmuramate. UDP-N-acetylmuramate + NAD+ <=> UDP-N-acetyl-3-(1-carboxyvinyl)-D-glucosamine + NADH + H+ (R03191, EC 1.3.1.98). Catalysed by UDP-N-acetylmuramate dehydrogenase: murB (BUAPTUC7_045). Alternatively: UDP-N-acetylmuramate + NADP+ <=> UDP-N-acetyl-3-(1-carboxyvinyl)-D-glucosamine + NADPH + H+ (R03192, EC 1.3.1.98). Catalysed by UDP-N-acetylmuramate dehydrogenase: murB.

De novo pyrimidine biosynthesis, glutamine (+ PRPP) => UMP (module M00051, complete in this genome):
Step 1: L-Glutamine <=> Carbamoyl phosphate. 2 ATP + L-Glutamine + HCO3- + H2O <=> 2 ADP + Orthophosphate + L-Glutamate + Carbamoyl phosphate (R00575, EC 6.3.5.5). Catalysed by carbamoyl-phosphate synthase large subunit: carB (BUAPTUC7_143); carbamoyl-phosphate synthase small subunit: carA (BUAPTUC7_144).
Step 2: Carbamoyl phosphate <=> N-Carbamoyl-L-aspartate. Carbamoyl phosphate + L-Aspartate <=> Orthophosphate + N-Carbamoyl-L-aspartate (R01397, EC 2.1.3.2). Catalysed by aspartate carbamoyltransferase catalytic subunit: pyrB (BUAPTUC7_363); aspartate carbamoyltransferase regulatory subunit: pyrI (BUAPTUC7_364).
Step 3: N-Carbamoyl-L-aspartate <=> (S)-Dihydroorotate. (S)-Dihydroorotate + H2O <=> N-Carbamoyl-L-aspartate (R01993, EC 3.5.2.3). Catalysed by dihydroorotase: pyrC (BUAPTUC7_329).
Step 4: (S)-Dihydroorotate <=> Orotate. (S)-Dihydroorotate + Quinone <=> Orotate + Hydroquinone (R01868, EC 1.3.5.2). Catalysed by dihydroorotate dehydrogenase: pyrD (BUAPTUC7_356).
Step 5: Orotate + 5-Phospho-alpha-D-ribose 1-diphosphate <=> Orotidine 5'-phosphate. Orotidine 5'-phosphate + Diphosphate <=> Orotate + 5-Phospho-alpha-D-ribose 1-diphosphate (R01870, EC 2.4.2.10). Catalysed by orotate phosphoribosyltransferase: pyrE (BUAPTUC7_553).
Step 6: Orotidine 5'-phosphate <=> UMP. Orotidine 5'-phosphate <=> UMP + CO2 (R00965, EC 4.1.1.23). Catalysed by orotidine-5'-phosphate decarboxylase: pyrF (BUAPTUC7_267).

Glycolysis, core module involving three-carbon compounds (module M00002, complete in this genome):
Step 1: Glycerone phosphate <=> D-Glyceraldehyde 3-phosphate. D-Glyceraldehyde 3-phosphate <=> Glycerone phosphate (R01015, EC 5.3.1.1). Catalysed by triosephosphate isomerase (TIM): tpiA (BUAPTUC7_302).
Step 2: D-Glyceraldehyde 3-phosphate <=> 3-Phospho-D-glyceroyl phosphate. D-Glyceraldehyde 3-phosphate + Orthophosphate + NAD+ <=> 3-Phospho-D-glyceroyl phosphate + NADH + H+ (R01061, EC 1.2.1.12). Catalysed by glyceraldehyde 3-phosphate dehydrogenase (phosphorylating): gapA (BUAPTUC7_293).
Step 3: 3-Phospho-D-glyceroyl phosphate <=> 3-Phospho-D-glycerate. ATP + 3-Phospho-D-glycerate <=> ADP + 3-Phospho-D-glyceroyl phosphate (R01512, EC 2.7.2.3). Catalysed by phosphoglycerate kinase: pgk (BUAPTUC7_444).
Step 4: 3-Phospho-D-glycerate <=> 2-Phospho-D-glycerate. 2-Phospho-D-glycerate <=> 3-Phospho-D-glycerate (R01518, EC 5.4.2.11). Catalysed by 2,3-bisphosphoglycerate-dependent phosphoglycerate mutase: gpmA (BUAPTUC7_299).
Step 5: 2-Phospho-D-glycerate <=> Phosphoenolpyruvate. 2-Phospho-D-glycerate <=> Phosphoenolpyruvate + H2O (R00658, EC 4.2.1.11). Catalysed by enolase 1/2/3: eno (BUAPTUC7_411).
Step 6: Phosphoenolpyruvate <=> Pyruvate. ATP + Pyruvate <=> ADP + Phosphoenolpyruvate (R00200, EC 2.7.1.40). Catalysed by pyruvate kinase: pykA (BUAPTUC7_313).

Threonine biosynthesis, aspartate => homoserine => threonine (module M00018, complete in this genome):
Step 1: L-Aspartate <=> 4-Phospho-L-aspartate. Reaction R00480 (thrA), as in step 1 of module M00016.
Step 2: 4-Phospho-L-aspartate <=> L-Aspartate 4-semialdehyde. Reaction R02291 (asd), as in step 2 of module M00016.
Step 3: L-Aspartate 4-semialdehyde <=> L-Homoserine. L-Homoserine + NAD+ <=> L-Aspartate 4-semialdehyde + NADH + H+ (R01773, EC 1.1.1.3). Catalysed by bifunctional aspartokinase / homoserine dehydrogenase 1: thrA. Alternatively: L-Homoserine + NADP+ <=> L-Aspartate 4-semialdehyde + NADPH + H+ (R01775, EC 1.1.1.3). Catalysed by bifunctional aspartokinase / homoserine dehydrogenase 1: thrA.
Step 4: L-Homoserine <=> O-Phospho-L-homoserine. ATP + L-Homoserine <=> ADP + O-Phospho-L-homoserine (R01771, EC 2.7.1.39). Catalysed by homoserine kinase: thrB (BUAPTUC7_192).
Step 5: O-Phospho-L-homoserine <=> L-Threonine. O-Phospho-L-homoserine + H2O <=> L-Threonine + Orthophosphate (R01466, EC 4.2.3.1). Catalysed by threonine synthase: thrC (BUAPTUC7_191).

Ornithine biosynthesis, glutamate => ornithine (module M00028, complete in this genome):
Step 1: L-Glutamate <=> N-Acetyl-L-glutamate. Acetyl-CoA + L-Glutamate <=> CoA + N-Acetyl-L-glutamate (R00259, EC 2.3.1.1). Catalysed by amino-acid N-acetyltransferase: argA (BUAPTUC7_450).
Step 2: N-Acetyl-L-glutamate <=> N-Acetyl-L-glutamate 5-phosphate. ATP + N-Acetyl-L-glutamate <=> ADP + N-Acetyl-L-glutamate 5-phosphate (R02649, EC 2.7.2.8). Catalysed by acetylglutamate kinase: argB (BUAPTUC7_049).
Step 3: N-Acetyl-L-glutamate 5-phosphate <=> N-Acetyl-L-glutamate 5-semialdehyde. N-Acetyl-L-glutamate 5-semialdehyde + Orthophosphate + NADP+ <=> N-Acetyl-L-glutamate 5-phosphate + NADPH + H+ (R03443, EC 1.2.1.38). Catalysed by N-acetyl-gamma-glutamyl-phosphate reductase: argC (BUAPTUC7_048).
Step 4: N-Acetyl-L-glutamate 5-semialdehyde <=> N-Acetylornithine. N-Acetylornithine + 2-Oxoglutarate <=> N-Acetyl-L-glutamate 5-semialdehyde + L-Glutamate (R02283, EC 2.6.1.11). Catalysed by acetylornithine/N-succinyldiaminopimelate aminotransferase: argD.
Step 5: N-Acetylornithine <=> L-Ornithine. N-Acetylornithine + H2O <=> Acetate + L-Ornithine (R00669, EC 3.5.1.16). Catalysed by acetylornithine deacetylase: argE (BUAPTUC7_047).

Assimilatory sulfate reduction, sulfate => H2S (module M00176, complete in this genome):
Step 1: Sulfate <=> Adenylyl sulfate. ATP + Sulfate <=> Diphosphate + Adenylyl sulfate (R00529, EC 2.7.7.4). Catalysed by sulfate adenylyltransferase subunit 1: cysN (BUAPTUC7_417); sulfate adenylyltransferase subunit 2: cysD (BUAPTUC7_418).
Step 2: Adenylyl sulfate <=> 3'-Phosphoadenylyl sulfate. ATP + Adenylyl sulfate <=> ADP + 3'-Phosphoadenylyl sulfate (R00509, EC 2.7.1.25). Catalysed by adenylylsulfate kinase: cysC (BUAPTUC7_416).
Step 3: 3'-Phosphoadenylyl sulfate <=> Sulfite. Thioredoxin + 3'-Phosphoadenylyl sulfate <=> Thioredoxin disulfide + Sulfite + Adenosine 3',5'-bisphosphate (R02021, EC 1.8.4.8). Catalysed by phosphoadenosine phosphosulfate reductase: cysH (BUAPTUC7_420).
Step 4: Sulfite <=> Hydrogen sulfide. Hydrogen sulfide + 3 NADP+ + 3 H2O <=> Sulfite + 3 NADPH + 3 H+ (R00858, EC 1.8.1.2). Catalysed by sulfite reductase (NADPH) flavoprotein alpha-component: cysJ (BUAPTUC7_422); sulfite reductase (NADPH) hemoprotein beta-component: cysI (BUAPTUC7_421).

Lipoic acid biosynthesis, plants and bacteria, octanoyl-ACP => dihydrolipoyl-E2/H (module M00881, complete in this genome):
Step 1: Octanoyl-[acp] <=> [Lipoyl-carrier protein E2]-N6-octanoyl-L-lysine. Octanoyl-[acp] + Lipoyl-carrier protein E2 <=> [Lipoyl-carrier protein E2]-N6-octanoyl-L-lysine + Acyl-carrier protein (R12427, EC 2.3.1.181). Catalysed by lipoyl(octanoyl) transferase: lipB (BUAPTUC7_265).
